Pathway: Pentose phosphate pathway - Staphylococcus xylosus HKUOPL8
KEGG pathway sxy00030
Organism: Staphylococcus xylosus HKUOPL8 (Prokaryotes > Bacteria > Bacilli > Staphylococcus)
The steps and any description are KEGG's general ones. This genome's genes are matched to them by orthology.
Class: Metabolism > Carbohydrate metabolism

Pentose phosphate pathway, oxidative phase, glucose-6P => ribulose-5P (module M00006, complete in this genome)
1. beta-D-Glucose 6-phosphate => D-Glucono-1,5-lactone 6-phosphate. beta-D-Glucose 6-phosphate + NADP+ <=> D-Glucono-1,5-lactone 6-phosphate + NADPH + H+ (R02736, EC 1.1.1.363, 1.1.1.49). Catalysed by glucose-6-phosphate 1-dehydrogenase: BE24_04860. Alternatively: beta-D-Glucose 6-phosphate + NAD+ <=> D-Glucono-1,5-lactone 6-phosphate + NADH + H+ (R10907, EC 1.1.1.363). Catalysed by glucose-6-phosphate 1-dehydrogenase: BE24_04860.
2. D-Glucono-1,5-lactone 6-phosphate => 6-Phospho-D-gluconate. D-Glucono-1,5-lactone 6-phosphate + H2O <=> 6-Phospho-D-gluconate (R02035, EC 3.1.1.31). Catalysed by 6-phosphogluconolactonase: BE24_07520.
3. 6-Phospho-D-gluconate => D-Ribulose 5-phosphate. 6-Phospho-D-gluconate + NADP+ <=> D-Ribulose 5-phosphate + CO2 + NADPH + H+ (R01528, EC 1.1.1.44). Catalysed by 6-phosphogluconate dehydrogenase: BE24_04880. Alternatively: 6-Phospho-D-gluconate + NAD+ <=> D-Ribulose 5-phosphate + CO2 + NADH + H+ (R10221, EC 1.1.1.343). Catalysed by 6-phosphogluconate dehydrogenase: BE24_04880.

Formaldehyde assimilation, ribulose monophosphate pathway (module M00345, complete in this genome)
1. D-Ribulose 5-phosphate + Formaldehyde <=> D-arabino-Hex-3-ulose 6-phosphate (R05338, EC 4.1.2.43). Catalysed by 3-hexulose-6-phosphate synthase: BE24_00590.
2. D-arabino-Hex-3-ulose 6-phosphate <=> D-Fructose 6-phosphate (R05339, EC 5.3.1.27). Catalysed by 6-phospho-3-hexuloisomerase: BE24_00595.
3. D-Fructose 6-phosphate => D-Fructose 1,6-bisphosphate. ATP + D-Fructose 6-phosphate <=> ADP + D-Fructose 1,6-bisphosphate (R00756, EC 2.7.1.11). Catalysed by 6-phosphofructokinase 1: BE24_06130.
4. D-Fructose 1,6-bisphosphate <=> D-Glyceraldehyde 3-phosphate. D-Fructose 1,6-bisphosphate <=> Glycerone phosphate + D-Glyceraldehyde 3-phosphate (R01068, EC 4.1.2.13). Catalysed by fructose-bisphosphate aldolase, class I: BE24_10980; fructose-bisphosphate aldolase, class II: BE24_08095.

Pentose phosphate pathway (Pentose phosphate cycle) (module M00004, partly present)
1. beta-D-Glucose 6-phosphate => D-Glucono-1,5-lactone 6-phosphate. Reaction R02736 (BE24_04860), as in step 1 of module M00006. Alternatively: Reaction R10907 (BE24_04860), as in step 1 of module M00006.
2. D-Glucono-1,5-lactone 6-phosphate => 6-Phospho-D-gluconate. Reaction R02035 (BE24_07520), as in step 2 of module M00006.
3. 6-Phospho-D-gluconate => D-Ribulose 5-phosphate. Reaction R01528 (BE24_04880), as in step 3 of module M00006. Alternatively: Reaction R10221 (BE24_04880), as in step 3 of module M00006.
4. D-Ribulose 5-phosphate <=> D-Xylulose 5-phosphate (R01529, EC 5.1.3.1). Catalysed by ribulose-phosphate 3-epimerase: BE24_03365.
5. From the product of step 3: D-Ribulose 5-phosphate <=> D-Ribose 5-phosphate. D-Ribose 5-phosphate <=> D-Ribulose 5-phosphate (R01056, EC 5.3.1.6). Catalysed by ribose 5-phosphate isomerase A: BE24_09135; ribose 5-phosphate isomerase B: BE24_09330.
6. D-Ribose 5-phosphate + D-Xylulose 5-phosphate <=> Sedoheptulose 7-phosphate + D-Glyceraldehyde 3-phosphate. Sedoheptulose 7-phosphate + D-Glyceraldehyde 3-phosphate <=> D-Ribose 5-phosphate + D-Xylulose 5-phosphate (R01641, EC 2.2.1.1). Catalysed by transketolase: BE24_04005.
7. Sedoheptulose 7-phosphate + D-Glyceraldehyde 3-phosphate <=> D-Erythrose 4-phosphate + D-Fructose 6-phosphate. Reaction R08575. No gene is listed for this step.
8. D-Erythrose 4-phosphate + D-Xylulose 5-phosphate <=> D-Fructose 6-phosphate + D-Glyceraldehyde 3-phosphate. D-Fructose 6-phosphate + D-Glyceraldehyde 3-phosphate <=> D-Erythrose 4-phosphate + D-Xylulose 5-phosphate (R01067, EC 2.2.1.1). Catalysed by transketolase: BE24_04005.
9. D-Fructose 6-phosphate <=> alpha-D-Glucose 6-phosphate. alpha-D-Glucose 6-phosphate <=> D-Fructose 6-phosphate (R13199, EC 5.3.1.9). Catalysed by glucose-6-phosphate isomerase: BE24_02210.
10. alpha-D-Glucose 6-phosphate <=> beta-D-Glucose 6-phosphate (R02739, EC 5.3.1.9). Catalysed by glucose-6-phosphate isomerase: BE24_02210.

Further reactions
  2-Dehydro-3-deoxy-6-phospho-D-gluconate <=> D-Glyceraldehyde 3-phosphate + Pyruvate (R05605, EC 4.1.2.14). Catalysed by 2-dehydro-3-deoxyphosphogluconate aldolase / (4S)-4-hydroxy-2-oxoglutarate aldolase: BE24_00325, BE24_09920.
  D-Ribose 5-phosphate <=> 5-Phospho-alpha-D-ribose 1-diphosphate. ATP + D-Ribose 5-phosphate <=> AMP + 5-Phospho-alpha-D-ribose 1-diphosphate (R01049, EC 2.7.6.1). Catalysed by ribose-phosphate pyrophosphokinase: BE24_07095.
  2-Dehydro-3-deoxy-D-gluconate => 2-Dehydro-3-deoxy-6-phospho-D-gluconate. ATP + 2-Dehydro-3-deoxy-D-gluconate <=> ADP + 2-Dehydro-3-deoxy-6-phospho-D-gluconate (R01541, EC 2.7.1.45). Catalysed by 2-dehydro-3-deoxygluconokinase: BE24_00330.
  D-Fructose 1,6-bisphosphate => D-Fructose 6-phosphate. D-Fructose 1,6-bisphosphate + H2O <=> D-Fructose 6-phosphate + Orthophosphate (R00762, EC 3.1.3.11). Catalysed by fructose-1,6-bisphosphatase III: BE24_10030.
  alpha-D-Glucose 6-phosphate <=> beta-D-Fructose 6-phosphate (R02740, EC 5.3.1.9). Catalysed by glucose-6-phosphate isomerase: BE24_02210.
  D-Gluconic acid => 6-Phospho-D-gluconate. ATP + D-Gluconic acid <=> ADP + 6-Phospho-D-gluconate (R01737, EC 2.7.1.12). Catalysed by gluconokinase: BE24_09965.
  D-Ribose <=> D-Ribose 5-phosphate. ATP + D-Ribose <=> ADP + D-Ribose 5-phosphate (R01051, EC 2.7.1.15). Catalysed by ribokinase: BE24_08170.
  alpha-D-Ribose 1-phosphate <=> D-Ribose 5-phosphate (R01057, EC 5.4.2.2, 5.4.2.7). Catalysed by phosphoglucomutase: BE24_02595; phosphopentomutase: BE24_08145.
  beta-D-Glucose <=> D-Glucono-1,5-lactone. beta-D-Glucose + NAD+ <=> D-Glucono-1,5-lactone + NADH + H+ (R01520, EC 1.1.1.47). Catalysed by glucose 1-dehydrogenase: BE24_08705.
  beta-D-Glucose <=> D-Glucono-1,5-lactone. beta-D-Glucose + NADP+ <=> D-Glucono-1,5-lactone + NADPH + H+ (R01521, EC 1.1.1.47). Catalysed by glucose 1-dehydrogenase: BE24_08705.
  2-Deoxy-D-ribose 1-phosphate <=> 2-Deoxy-D-ribose 5-phosphate (R02749, EC 5.4.2.7). Catalysed by phosphopentomutase: BE24_08145.
  2-Deoxy-D-ribose 5-phosphate <=> D-Glyceraldehyde 3-phosphate. 2-Deoxy-D-ribose 5-phosphate <=> D-Glyceraldehyde 3-phosphate + Acetaldehyde (R01066, EC 4.1.2.4). Catalysed by deoxyribose-phosphate aldolase: BE24_08155.
  Deoxyribose <=> 2-Deoxy-D-ribose 5-phosphate. 2-Deoxy-D-ribose 5-phosphate + ADP <=> Deoxyribose + ATP (R02750, EC 2.7.1.15). Catalysed by ribokinase: BE24_08170.

Modules complete in this genome
  Formaldehyde assimilation, ribulose monophosphate pathway (M00345)
  PRPP biosynthesis, ribose-5P => PRPP (M00005)
  Pentose phosphate pathway, oxidative phase, glucose-6P => ribulose-5P (M00006)
  Pentose phosphate pathway, archaea, fructose-6P => ribose-5P (M00580)
